One subsystem of EMBL GEMs Acinetobacter radioresistens DSM 6976 NBRC 102413 CIP 103788, a genome-scale metabolic model of Acinetobacter radioresistens DSM 6976 NBRC 102413 CIP 103788: 3 reactions and 3 genes.
The model file names no subsystems; reactions are grouped by the subsystem or pathway that their identifiers have in BiGG, VMH, KEGG or MetaCyc, so a group may be only a fragment of its pathway.

reaction | equation | compartment | EC | gene rule | PMID
Glycerate kinase | ATP + (R)-Glycerate -> 3-Phospho-D-glycerate + ADP + H+ | cytosol | 2.7.1.31 | WP_005023294.1 | -
Glycolate dehydrogenase (NAD) | Glyoxylate + H+ + NADH -> Glycolate + NAD+ | cytosol | 1.1.1.79 | WP_005014893.1 or WP_005025858.1 | -
Glycolate dehydrogenase (NADP) | Glyoxylate + H+ + NADPH -> Glycolate + NADP+ | cytosol | 1.1.1.79 | WP_005014893.1 or WP_005025858.1 | -

Genes: WP_005023294.1, WP_005014893.1, WP_005025858.1

Subsystem: Glyoxylate Metabolism